Pyruvate metabolism in an organism or community that the file does not name
Subsystem of NT5025 (franciscozorrilla/melanie_screen_GEMs), a genome-scale metabolic model of an organism or community that the file does not name. It holds 10 reactions and 13 genes.
The model file names no subsystems; reactions are grouped by the subsystem or pathway that their identifiers have in BiGG, VMH, KEGG or MetaCyc, so a group may be only a fragment of its pathway.

- Acetate + ATP <=> Acetyl phosphate + ADP in the cytosol. Acetate kinase (EC 2.7.2.15), encoded by NZ_CP022122_1_886.
- Acetyl-CoA + Phosphate <=> Acetyl phosphate + CoA in the cytosol. Phosphotransacetylase (EC 2.3.1.8), encoded by NZ_CP022122_1_885.
- Ethanol + NAD+ <=> Acetaldehyde + H+ + NADH in the cytosol. Alcohol dehydrogenase (ethanol) (EC 1.1.1.71), encoded by NZ_CP022122_1_256.
- Acetaldehyde + CoA + NAD+ <=> Acetyl-CoA + H+ + NADH in the cytosol. Acetaldehyde dehydrogenase (acetylating) (EC 1.2.1.10), encoded by NZ_CP022122_1_264 or NZ_CP022122_1_572.
- D-Lactate + NAD+ <=> H+ + NADH + Pyruvate in the cytosol. D-lactate dehydrogenase (EC 1.1.1.28), encoded by NZ_CP022122_1_1552 or NZ_CP022122_1_1573.
- CoA + Pyruvate => Acetyl-CoA + Formate in the cytosol. Pyruvate formate lyase (EC 2.3.1.54), encoded by NZ_CP022122_1_1789 or NZ_CP022122_1_1790 or (NZ_CP022122_1_1789 and NZ_CP022122_1_1790).
- CoA + H+ + Pyruvate + Flavodoxin (oxidized) - obsolete => Acetyl-CoA + CO2 + Flavodoxin (reduced) - obsolete in the cytosol. Pyruvate flavodoxin oxidoreductase (EC 1.2.7.-, 1.2.7.1), encoded by NZ_CP022122_1_1343.
- CoA + 2 Flavodoxin semi oxidized + Pyruvate => Acetyl-CoA + CO2 + 2 Flavodoxin reduced + H+ in the cytosol. Pyruvate synthase, encoded by NZ_CP022122_1_1343.
- ATP [cytosol] + H2O [cytosol] + Sodium [cytosol] => ADP [cytosol] + H+ [cytosol] + Phosphate [cytosol] + Sodium [extracellular space]. Sodium transport out via ABC system (EC 3.6.3.15, 3.6.3.7), encoded by NZ_CP022122_1_1187.
- H+ + Oxaloacetate => CO2 + Pyruvate in the cytosol. Oxaloacetate decarboxylase (EC 4.1.1.3), encoded by NZ_CP022122_1_1851 or NZ_CP022122_1_609 or (NZ_CP022122_1_1851 and NZ_CP022122_1_609).